AGORA2 Escherichia coli 2719100: Sulfur metabolism
Organism: Escherichia coli 2719100
11 reactions and 20 genes.

reaction | equation | compartment | EC | gene rule | PMID
S-Alkyl-L-cysteine S-oxide alkyl-sulfenate-lyase | S-Alkyl-L-cysteine S-oxide <=> 2-aminoacrylic acid + Alkyl sulfenate | cytosol | - | EC2719100_RS19230 or WP_001295517.1 | -
thiol-containing-reductant:hydroperoxide oxidoreductase | 2 Aryl thiol + Hydroperoxide <=> Water + alcohol + Oxidized thiol-containing reductant (R-S-S-R) | cytosol | - | WP_001068682.1 | -
S-Methyl-3-phospho-1-thio-D-glycerate phosphohydrolase | Water + S-Methyl-3-phospho-1-thio-D-glycerate <=> proton + S-Methyl-1-thio-D-glycerate + hydrogenphosphate | cytosol | - | EC2719100_RS20840 or WP_000032691.1 | -
Sulfoacetaldehyde acetyltransferase | hydrogenphosphate + Sulfoacetaldehyde => Acetyl phosphate + proton + Sulfite | cytosol | 2.3.3.15 | WP_001285927.1 or EC2719100_RS03565 | -
sulfite reductase (NADPH2) | 5 proton + 3 Nicotinamide adenine dinucleotide phosphate - reduced + Sulfite => 3 Water + Hydrogen sulfide + 3 Nicotinamide adenine dinucleotide phosphate | cytosol | 1.8.1.2 | 1116119.3.3534_14.peg or 1116119.3.3535_15.peg | -
Thiosulfate Sulfurtransferase | hydrogen cyanide + thiosulfate(2-) <=> proton + Sulfite + thiocyanate | cytosol | 2.8.1.1 | EC2719100_RS21050 | -
Sulfate adenyltransferase | ATP + GTP + Water + sulfate => 5-adenylyl sulfate(2-) + GDP + hydrogenphosphate + Diphosphate | cytosol | 2.7.7.4 | (WP_000372108.1 or EC2719100_RS17160) and EC2719100_RS17155 | -
Taurine dioxygenase | 2-Oxoglutarate + O2 + Taurine => Aminoacetaldehyde + Carbon dioxide + proton + Sulfite + Succinate | cytosol | 1.14.11.17 | EC2719100_RS03725 | -
FMN-dependent monooxygenase taurine | Reduced FMN + O2 + Taurine => Aminoacetaldehyde + FMN + Water + proton + Sulfite | cytosol | - | WP_000056009.1 or EC2719100_RS06825 | -
AMP,sulfite:thioredoxin-disulfide oxidoreductase(adenosine-5-phosphosulfate-forming) | Water + Phosphoadenosine phosphosulfate + Reduced thioredoxin => AMP + 2 proton + hydrogenphosphate + Sulfite + Oxidized thioredoxin | cytosol | 1.8.4.10 | (EC2719100_RS28025 or EC2719100_RS17755) and unknown gene | -
Thioredoxin reductase (EC 1.8.1.9) | proton + Nicotinamide adenine dinucleotide phosphate - reduced + Oxidized thioredoxin <=> Nicotinamide adenine dinucleotide phosphate + Reduced thioredoxin | cytosol | 1.8.1.9 | WP_000537403.1 or EC2719100_RS06325 | -